One subsystem of Model Exported from COBRA Toolbox (hongzhonglu/yeast_GEM_multi_omics_analysis), a genome-scale metabolic model of Saccharomyces cerevisiae S288C: 27 reactions and 22 genes.

1. aspartate kinase
   ATP + L-aspartate => 4-phospho-L-aspartate + ADP  (cytoplasm)
   Genes: HOM3

2. aspartate-semialdehyde dehydrogenase
   4-phospho-L-aspartate + H+ + NADPH => L-aspartate 4-semialdehyde + NADP(+) + phosphate  (cytoplasm)
   Genes: HOM2

3. homoserine dehydrogenase (NADH)
   H+ + L-aspartate 4-semialdehyde + NADH => L-homoserine + NAD  (cytoplasm)
   Genes: HOM6

4. homoserine kinase
   ATP + L-homoserine => ADP + H+ + O-phospho-L-homoserine  (cytoplasm)
   Genes: THR1

5. threonine synthase
   H2O + O-phospho-L-homoserine => L-threonine + phosphate  (cytoplasm)
   Genes: THR4

6. L-threonine deaminase
   L-threonine => 2-oxobutanoate + ammonium  (cytoplasm)
   Genes: CHA1

7. threonine aldolase
   L-threonine => acetaldehyde + L-glycine  (cytoplasm)
   Genes: GLY1

8. glycine hydroxymethyltransferase
   L-serine + THF <=> 5,10-methylenetetrahydrofolate + H2O + L-glycine  (cytoplasm)
   Genes: SHM2
   Note: alternative MetaNetX ID MNXR124474 (PR #220)

9. homoserine dehydrogenase (NADP)
   H+ + L-aspartate 4-semialdehyde + NADPH => L-homoserine + NADP(+)  (cytoplasm)
   Genes: HOM6

10. L-allo-threonine dehydrogenase
   L-allothreonine + NADP(+) <=> H+ + L-2-amino-3-oxobutanoate + NADPH  (cytoplasm)
   Genes: ORA1

11. glycine C-acetyltransferase
   CoA + L-2-amino-3-oxobutanoate => acetyl-CoA + L-glycine  (cytoplasm)

12. L-2-amino-3-oxobutanoate decarboxylation (spontaneous)
   H+ + L-2-amino-3-oxobutanoate => aminoacetone + CO2  (cytoplasm)

13. Aminoacetone:oxygen oxidoreductase(deaminating)(flavin-containing)
   aminoacetone + H2O + oxygen => ammonium + hydrogen peroxide + methylglyoxal  (cytoplasm)

14. L-serine dehydrogenase
   L-serine + NADP(+) => H+ + L-alpha-formylglycine + NADPH  (cytoplasm)
   Genes: ORA1

15. glycine hydroxymethyltransferase
   L-serine + THF <=> 5,10-methylenetetrahydrofolate + H2O + L-glycine  (cytoplasm)
   Genes: SHM1
   Note: alternative MetaNetX ID MNXR124474 (PR #220)

16. glycine cleavage system
   L-glycine + NAD + THF => 5,10-methylenetetrahydrofolate + ammonium + CO2 + NADH  (cytoplasm)
   Genes: GCV3 and GCV1 and LPD1 and GCV2

17. glycine-cleavage complex (lipoamide)
   dihydrolipoamide + NAD => H+ + lipoamide + NADH  (cytoplasm)
   Genes: (GCV3 and GCV1 and LPD1 and GCV2) or (KGD2 and LPD1 and KGD1)

18. L-allo-threonine aldolase
   L-allothreonine => acetaldehyde + L-glycine  (cytoplasm)
   Genes: GLY1

19. L-threonine deaminase
   L-threonine => 2-oxobutanoate + ammonium  (cytoplasm)
   Genes: ILV1

20. phosphoglycerate dehydrogenase
   3-phosphonato-D-glycerate(3-) + NAD => 3-phospho-hydroxypyruvate + H+ + NADH  (cytoplasm)
   Genes: SER3 or SER33

21. phosphoserine transaminase
   3-phospho-hydroxypyruvate + L-glutamate => 2-oxoglutarate + 3-phospho-serine  (cytoplasm)
   Genes: SER1

22. phosphoglycerate dehydrogenase
   NAD + 2-hydroxyglutarate <=> 2-oxoglutarate + H+ + NADH  (cytoplasm)
   Genes: SER33 or SER3
   Note: metabolites observed in metabolomics data (PR #156)

23. phosphoserine phosphatase (L-serine)
   3-phospho-serine + H2O => L-serine + phosphate  (cytoplasm)
   Genes: SER2

24. cystathionine beta-synthase
   L-homocysteine + L-serine => H2O + L-cystathionine  (cytoplasm)
   Genes: CYS4

25. L-serine deaminase
   L-serine => ammonium + pyruvate  (cytoplasm)
   Genes: CHA1

26. acid phosphatase / phosphotransferase
   H2O + O-phospho-L-threonine => L-threonine + phosphate  (cytoplasm)

27. D-O-Phosphoserine phosphohydrolase
   H2O + O-phosphonatooxy-D-serine(2-) <=> phosphate + D-Serine  (cytoplasm)

Genes: HOM3, HOM2, CYS4, GCV3, GCV1, LPD1, GCV2, SHM2, SHM1, KGD2, KGD1, HOM6, THR1, GLY1, ORA1, CHA1, ILV1, SER3, SER33, SER2, SER1, THR4

Subsystem: Glycine, serine and threonine metabolism